One subsystem of KBase model GCF_000233915.3, a genome-scale metabolic model of Pseudoxanthomonas spadix BD-a59: 6 reactions and 3 genes.
The model file names no subsystems; reactions are grouped by the subsystem or pathway that their identifiers have in BiGG, VMH, KEGG or MetaCyc, so a group may be only a fragment of its pathway.

1. Undecaprenyl-diphospho-N-acetylmuramoyl-(N-acetylglucosamine)-L-alanyl-gamma-D-glutamyl-L-lysyl-D-alanyl-D-alanine:ammonia ligase (ADP-forming), EC 6.3.5.-
   ATP + NH3 + Undecaprenyl-diphospho-N-acetylmuramoyl-(N-acetylglucosamine)-L-alanyl-gamma-D-glutamyl-L-lysyl-D-alanyl-D-alanine -> ADP + Phosphate + H+ + Undecaprenyl-diphospho-N-acetylmuramoyl-(N-acetylglucosamine)-L-alanyl-D-isoglutaminyl-L-lysyl-D-alanyl-D-alanine  (cytosol)
   Genes: DSC_RS00995

2. Undecaprenyl-diphosphate phosphohydrolase, EC 3.6.1.27
   H2O + Bactoprenyl diphosphate -> Phosphate + 2 H+ + Undecaprenylphosphate  (cytosol)
   Genes: DSC_RS00990

3. UDPMurAc(oyl-L-Ala-D-gamma-Glu-L-Lys-D-Ala-D-Ala):undecaprenyl-phosphate phospho-N-acetylmuramoyl-pentapeptide-transferase, EC 2.7.8.13
   Undecaprenylphosphate + UDPMurAc(oyl-L-Ala-D-gamma-Glu-L-Lys-D-Ala-D-Ala) <-> UMP + MurAc(oyl-L-Ala-D-gamma-Glu-L-Lys-D-Ala-D-Ala)-diphospho- undecaprenol  (cytosol)
   Genes: DSC_RS01810

4. UDP-N-acetylmuramoyl-L-alanyl-gamma-D-glutamyl-meso-2,6-diaminopimeloyl-D-alanyl-D-alanine:undecaprenyl-phosphate phospho-N-acetylmuramoyl-pentapeptide-transferase, EC 2.7.8.13
   Undecaprenylphosphate + UDP-N-acetylmuramoyl-L-alanyl-D-glutamyl-6-carboxy-L-lysyl-D-alanyl- D-alanine <-> UMP + Undecaprenyl-diphospho-N-acetylmuramoyl-L-alanyl-D-glutamyl-meso-2-6-diaminopimeloyl-D-alanyl-D-alanine  (cytosol)
   Genes: DSC_RS01810

5. UDP-N-acetyl-D-glucosamine:undecaprenyl-diphospho-N-acetylmuramoyl-L-alanyl-gamma-D-glutamyl-meso-2,6-diaminopimeloyl-D-alanyl-D-alanine 4-beta-N-acetylglucosaminlytransferase, EC 2.4.1.227
   UDP-N-acetylglucosamine + Undecaprenyl-diphospho-N-acetylmuramoyl-L-alanyl-D-glutamyl-meso-2-6-diaminopimeloyl-D-alanyl-D-alanine -> UDP + Undecaprenyl-diphospho-N-acetylmuramoyl--N-acetylglucosamine-L-ala-D-glu-meso-2-6-diaminopimeloyl-D-ala-D-ala  (cytosol)

6. Undecaprenyl-diphospho-N-acetylmuramoyl-(N-acetylglucosamine)-, EC 6.3.1.2
   ATP + NH3 + Undecaprenyl-diphospho-N-acetylmuramoyl--N-acetylglucosamine-L-ala-D-glu-meso-2-6-diaminopimeloyl-D-ala-D-ala -> ADP + Phosphate + H+ + Undecaprenyl-diphospho-N-acetylmuramoyl-(N-acetylglucosamine)-L-alanyl-D-glutaminyl-meso-2,6-diaminopimeloyl-D-alanyl-D-alanine  (cytosol)
   Genes: DSC_RS00995

Genes: DSC_RS01810, DSC_RS00995, DSC_RS00990

Subsystem: Peptidoglycan biosynthesis